Phycisphaera-mikurensis (paromita98/RECONSTRUCTION-OF-GENOME-SCALE-METABOLIC-MODEL): glucosinolate biosynthesis from phenylalanine
Organism: Phycisphaera mikurensis
7 reactions and 1 gene.

1. L-Cysteine hydrogen-sulfide-lyase (deaminating; pyruvate-forming), EC 4.4.1.1, 4.2.1.15
   H2O + L-Cysteine => Pyruvate + H+ + NH3 + H2S  (cytosol)
   Genes: NC_017080_1_2502710_2501427

2. L-Cystine L-Cysteine-lyase (deaminating), EC 4.4.1.1, 4.2.1.15
   H2O + L-Cystine <=> Pyruvate + NH3 + Thiocysteine  (cytosol)
   Genes: NC_017080_1_2502710_2501427

3. Cystathionine L-homocysteine-lyase (deaminating), EC 4.4.1.13, 4.4.1.6, 4.4.1.8
   H2O + Cystathionine => Pyruvate + NH3 + Homocysteine  (cytosol)

4. Selenocystathionine L-homocysteine-lyase (deaminating), EC 4.4.1.13, 4.4.1.6, 4.4.1.8
   H2O + Selenocystathionine => Pyruvate + NH3 + Selenohomocysteine  (cytosol)

5. S-Alkyl-L-cysteine alkylthiol-lyase (deaminating), EC 4.4.1.13, 4.4.1.6, 4.4.1.8
   H+ + H2O + S-Alkyl-L-cysteine => Pyruvate + NH3 + Alkyl thiol  (cytosol)

6. RS-CH2-CH(NH3+)COO- thiol-lyase (deaminating), EC 4.4.1.13, 4.4.1.6, 4.4.1.8
   H+ + H2O + S-Aryl-L-cysteine => Pyruvate + NH3 + RSH  (cytosol)

7. L-cystathionine L-homocysteine-lyase (deaminating; pyruvate-forming), EC 4.4.1.13, 4.4.1.6, 4.4.1.8
   H2O + (2R)-2-azaniumyl-4-{[(2R)-2-azaniumyl-2-carboxylatoethyl]sulfanyl}butanoate => Pyruvate + NH3 + Homocysteine  (cytosol)